# De Novo Triacylglycerol Biosynthesis TG(8:0/17:0/i-19:0) (SMP0106456, PW107497)

Organism: Rattus norvegicus
Category: Metabolic

## Description
A triglyceride (TG, triacylglycerol, TAG, or triacylglyceride) is an ester derived from glycerol and three fatty acids. Triglycerides are the main constituents of body fat in humans and other animals, as well as vegetable fat. They are also present in the blood to enable the bidirectional transference of adipose fat and blood glucose from the liver, and are a major component of human skin oils (Wikipedia). De novo biosynthesis of triglycerides is also known as the phosphatidic acid pathway, and it is mainly associated with the liver and adipose tissue. All membrane-localized enzymes are coloured dark green in the image. First, dihydroxyacetone phosphate (or glycerone phosphate) from glycolysis is used by the cytosolic enzyme glycerol-3-phosphate dehydrogenase [NAD(+)] to synthesize sn-glycerol 3-phosphate. Second, the mitochondrial outer membrane enzyme glycerol-3-phosphate acyltransferase esterifies an acyl-group to the sn-1 position of sn-glycerol 3-phosphate to form 1-acyl-sn-glycerol 3-phosphate (lysophosphatidic acid or LPA). The next three steps are localized to the endoplasmic reticulum membrane. The enzyme 1-acyl-sn-glycerol-3-phosphate acyltransferase converts LPA into phosphatidic acid (1,2-diacyl-sn-glycerol 3-phosphate) by esterifying an acyl-group to the sn-2 position of the glycerol backbone. Next, magnesium-dependent phosphatidate phosphatase catalyzes the conversion of phosphatidic acid into diacylglycerol. Last, the enzyme diacylglycerol O-acyltransferase synthesizes triacylglycerol from diacylglycerol and a fatty acyl-CoA.

## Reactions and transport
1. NADH + Dihydroxyacetone phosphate + Hydrogen Ion => NAD + Glycerol 3-phosphate; catalyst: Glycerol-3-phosphate dehydrogenase [NAD(+)], cytoplasmic (Gpd1l)
2. Octanoyl-CoA + Glycerol 3-phosphate => Coenzyme A + LPA(8:0/0:0); catalyst: Glycerol-3-phosphate acyltransferase 2, mitochondrial (Gpat2)
3. Transport: LPA(8:0/0:0) [Mitochondrial Outer Membrane] => LPA(8:0/0:0) [Endoplasmic Reticulum Membrane]
4. LPA(8:0/0:0) + Heptadecanoyl-CoA => Coenzyme A + PA(8:0/17:0); catalyst: 1-acylglycerol-3-phosphate O-acyltransferase 1
5. Water + PA(8:0/17:0) => Phosphate + DG(8:0/17:0/0:0); catalyst: Lipin 2
6. Isononadecanoyl-CoA + DG(8:0/17:0/0:0) => TG(8:0/17:0/i-19:0) + Coenzyme A; catalyst: Diacylglycerol O-acyltransferase (Dgat1)

## Linked pathways
Glycolysis via Dihydroxyacetone phosphate

## Proteins
Glycerol-3-phosphate dehydrogenase [NAD(+)] (Gpd1l, D3ZAP9); Glycerol-3-phosphate acyltransferase 2, mitochondrial (Gpat2, D3ZI76); 1-acylglycerol-3-phosphate O-acyltransferase 1; Lipin 2; Diacylglycerol O-acyltransferase 1 (Dgat1, Q9ERM3)

## Metabolites
Coenzyme A; DG(8:0/17:0/0:0); Dihydroxyacetone phosphate; Glycerol 3-phosphate; Heptadecanoyl-CoA; Hydrogen Ion; Isononadecanoyl-CoA; LPA(8:0/0:0); NAD; NADH; Octanoyl-CoA; PA(8:0/17:0); Phosphate; TG(8:0/17:0/i-19:0); Water